One subsystem of SRR9275144.asm1 (Gibbons-Lab/2021_microbiome_course_data), a genome-scale metabolic model of an organism or community that the file does not name: 15 reactions and 15 genes.
The model file names no subsystems; reactions are grouped by the subsystem or pathway that their identifiers have in BiGG, VMH, KEGG or MetaCyc, so a group may be only a fragment of its pathway.

- FADH2 + Fumarate -> FAD + Succinate in the cytosol. FRD (EC 1.3.5.1), encoded by k141_53_231.
- ATP + CoA + Succinate <-> ADP + Phosphate + Succinyl-CoA in the cytosol. Succinyl-CoA synthetase (ADP-forming) (EC 6.2.1.5), encoded by k141_53_278.
- Fumarate + Menaquinol 8 -> Menaquinone 8 + Succinate in the cytosol. Fumarate reductase, encoded by k141_53_231.
- 2-Demethylmenaquinol 8 + Fumarate -> 2-Demethylmenaquinone 8 + Succinate in the cytosol. Fumarate reductase (EC 1.3.99.1), encoded by k141_53_231.
- Fumarate + H2O <-> L-Malate in the cytosol. Fumarase (EC 4.2.1.2), encoded by k141_50_142 or k141_56_178.
- L-Malate + NAD+ <-> H+ + NADH + Oxaloacetate in the cytosol. Malate dehydrogenase (EC 1.1.1.299, 1.1.1.37), encoded by k141_0_9.
- Acetyl-CoA + H2O + Oxaloacetate -> Citrate + CoA + H+ in the cytosol. Citrate synthase (EC 2.3.3.1, 2.3.3.16, 2.3.3.3), encoded by k141_56_278.
- Citrate <-> Isocitrate in the cytosol. Aconitate hydratase (EC 4.2.1.3), encoded by k141_56_276 or (k141_111_4 and k141_111_5).
- Cis-Aconitate + H2O <-> Isocitrate in the cytosol. Aconitase (half-reaction B, Isocitrate hydro-lyase) (EC 4.2.1.3), encoded by k141_56_276.
- Isocitrate + NADP+ <-> 2-Oxoglutarate + CO2 + NADPH in the cytosol. Isocitrate dehydrogenase (NADP) (EC 1.1.1.42), encoded by k141_56_277.
- 2-Oxoglutarate + CoA + NAD+ -> CO2 + NADH + Succinyl-CoA in the cytosol. 2-Oxogluterate dehydrogenase (EC 1.2.1.52, 1.2.4.2, 1.8.1.4, 2.3.1.61), encoded by k141_53_226.
- 2-Oxoglutarate + CoA + 2 Oxidized ferredoxin -> CO2 + 2 Reduced ferredoxin + H+ + Succinyl-CoA in the cytosol. MNXR84838, encoded by k141_53_100 and k141_53_99.
- 2-Oxoglutarate + H+ -> CO2 + Succinic semialdehyde in the cytosol. 2 oxoglutarate decarboxylase (EC 4.1.1.71), encoded by k141_58_128.
- Citrate <-> Cis-Aconitate + H2O in the cytosol. Aconitase (half-reaction A, Citrate hydro-lyase) (EC 4.2.1.3), encoded by k141_56_276.
- FADH2 + Fumarate -> FAD + Succinate in the cytosol. Succinate dehydrogenase (EC 1.3.5.1), encoded by k141_26_57 or k141_53_231.

Genes: k141_56_276, k141_111_4, k141_111_5, k141_53_226, k141_56_278, k141_53_231, k141_50_142, k141_56_178, k141_56_277, k141_53_100, k141_53_99, k141_0_9, k141_58_128, k141_26_57, k141_53_278

Subsystem: Citric Acid Cycle